Vitamin E metabolism in Homo sapiens (part 2 of 4)
Subsystem of ecModel_batch (SysBioChalmers/EnzymeConstrained_humanModels), a genome-scale metabolic model of Homo sapiens. It holds 467 reactions and 54 genes.

reaction | equation | compartment | EC | gene rule | PMID
(No27) | 4.5612e-06 prot_Q9UHK6 [extracellular] + pmet_HMR_6448 [mitochondria] => 9-carboxy-gamma-tocotrienol [mitochondria] + acetyl-CoA [mitochondria] + AMP [mitochondria] + H2O2 [mitochondria] + NADH [mitochondria] + PPi [mitochondria] | several | - | AMACR | -
(No28) | 6.4094e-05 prot_Q9NUI1 [extracellular] + pmet_HMR_6448 [mitochondria] => 9-carboxy-gamma-tocotrienol [mitochondria] + acetyl-CoA [mitochondria] + AMP [mitochondria] + H2O2 [mitochondria] + NADH [mitochondria] + PPi [mitochondria] | several | - | DECR2 | -
HMR_6470 | 13-carboxy-gamma-tocopherol + ATP + CoA + H+ + H2O + NAD+ + O2 => 11-carboxy-gamma-chromanol + AMP + H2O2 + NADH + PPi + propanoyl-CoA | mitochondria | - | - | -
(arm) | 11-carboxy-gamma-chromanol + ATP + CoA + H+ + H2O + NAD+ + O2 => pmet_HMR_6471 | mitochondria | - | ACAA1 or HSD17B10 or HADHA or ACOX3 or ACOT7 or ACOT8 or ACOT2 or ECHS1 or SLC27A1 or HSD17B4 or BAAT or HADHB or HADH or SLC27A2 or SLC27A3 or AASDH or ACOX1 or ACSF2 or SLC27A4 or ACAA2 or ACSF3 or ACOT4 or ACOT1 or AMACR | -
(No1) | 1.8769e-05 prot_P09110 [extracellular] + pmet_HMR_6471 [mitochondria] => 9-carboxy-gamma-chromanol [mitochondria] + acetyl-CoA [mitochondria] + AMP [mitochondria] + H2O2 [mitochondria] + NADH [mitochondria] + PPi [mitochondria] | several | - | ACAA1 | -
(arm) | 9-carboxy-gamma-chromanol + ATP + CoA + H+ + H2O + NAD+ + O2 => pmet_HMR_6472 | mitochondria | - | ACAA1 or HSD17B10 or HADHA or ACOX3 or ACOT7 or ACOT8 or ACOT2 or ECHS1 or SLC27A1 or HSD17B4 or BAAT or HADHB or HADH or SLC27A2 or SLC27A3 or AASDH or ACOX1 or ACSF2 or SLC27A4 or ACAA2 or ACSF3 or ACOT4 or ACOT1 or AMACR | -
(No1) | 1.8769e-05 prot_P09110 [extracellular] + pmet_HMR_6472 [mitochondria] => 7-carboxy-gamma-chromanol [mitochondria] + AMP [mitochondria] + H2O2 [mitochondria] + NADH [mitochondria] + PPi [mitochondria] + propanoyl-CoA [mitochondria] | several | - | ACAA1 | -
(arm) | 7-carboxy-gamma-chromanol + ATP + CoA + H+ + H2O + NAD+ + O2 => pmet_HMR_6473 | mitochondria | - | ACAA1 or HSD17B10 or HADHA or ACOX3 or ACOT7 or ACOT8 or ACOT2 or ECHS1 or SLC27A1 or HSD17B4 or BAAT or HADHB or HADH or SLC27A2 or SLC27A3 or AASDH or ACOX1 or ACSF2 or SLC27A4 or ACAA2 or ACSF3 or ACOT4 or ACOT1 or AMACR | -
(No1) | 1.8769e-05 prot_P09110 [extracellular] + pmet_HMR_6473 [mitochondria] => 5-carboxy-gamma-chromanol [mitochondria] + acetyl-CoA [mitochondria] + AMP [mitochondria] + H2O2 [mitochondria] + NADH [mitochondria] + PPi [mitochondria] | several | - | ACAA1 | -
(No2) | 1.5288e-07 prot_Q99714 [extracellular] + pmet_HMR_6473 [mitochondria] => 5-carboxy-gamma-chromanol [mitochondria] + acetyl-CoA [mitochondria] + AMP [mitochondria] + H2O2 [mitochondria] + NADH [mitochondria] + PPi [mitochondria] | several | - | HSD17B10 | -
(No3) | 2.3837e-06 prot_P40939 [extracellular] + pmet_HMR_6473 [mitochondria] => 5-carboxy-gamma-chromanol [mitochondria] + acetyl-CoA [mitochondria] + AMP [mitochondria] + H2O2 [mitochondria] + NADH [mitochondria] + PPi [mitochondria] | several | - | HADHA | -
(No4) | 12.8601 prot_O15254 [extracellular] + pmet_HMR_6473 [mitochondria] => 5-carboxy-gamma-chromanol [mitochondria] + acetyl-CoA [mitochondria] + AMP [mitochondria] + H2O2 [mitochondria] + NADH [mitochondria] + PPi [mitochondria] | several | - | ACOX3 | -
(No5) | 8.4175e-07 prot_O00154 [extracellular] + pmet_HMR_6473 [mitochondria] => 5-carboxy-gamma-chromanol [mitochondria] + acetyl-CoA [mitochondria] + AMP [mitochondria] + H2O2 [mitochondria] + NADH [mitochondria] + PPi [mitochondria] | several | - | ACOT7 | -
(No6) | 1.5964e-07 prot_O14734 [extracellular] + pmet_HMR_6473 [mitochondria] => 5-carboxy-gamma-chromanol [mitochondria] + acetyl-CoA [mitochondria] + AMP [mitochondria] + H2O2 [mitochondria] + NADH [mitochondria] + PPi [mitochondria] | several | - | ACOT8 | -
(No7) | 8.4175e-07 prot_P49753 [extracellular] + pmet_HMR_6473 [mitochondria] => 5-carboxy-gamma-chromanol [mitochondria] + acetyl-CoA [mitochondria] + AMP [mitochondria] + H2O2 [mitochondria] + NADH [mitochondria] + PPi [mitochondria] | several | - | ACOT2 | -
(No8) | 4.9017e-08 prot_P30084 [extracellular] + pmet_HMR_6473 [mitochondria] => 5-carboxy-gamma-chromanol [mitochondria] + acetyl-CoA [mitochondria] + AMP [mitochondria] + H2O2 [mitochondria] + NADH [mitochondria] + PPi [mitochondria] | several | - | ECHS1 | -
(No9) | 4.6296e-05 prot_Q6PCB7 [extracellular] + pmet_HMR_6473 [mitochondria] => 5-carboxy-gamma-chromanol [mitochondria] + acetyl-CoA [mitochondria] + AMP [mitochondria] + H2O2 [mitochondria] + NADH [mitochondria] + PPi [mitochondria] | several | - | SLC27A1 | -
(No10) | 1.4172e-06 prot_P51659 [extracellular] + pmet_HMR_6473 [mitochondria] => 5-carboxy-gamma-chromanol [mitochondria] + acetyl-CoA [mitochondria] + AMP [mitochondria] + H2O2 [mitochondria] + NADH [mitochondria] + PPi [mitochondria] | several | - | HSD17B4 | -
(No11) | 8.4175e-07 prot_Q14032 [extracellular] + pmet_HMR_6473 [mitochondria] => 5-carboxy-gamma-chromanol [mitochondria] + acetyl-CoA [mitochondria] + AMP [mitochondria] + H2O2 [mitochondria] + NADH [mitochondria] + PPi [mitochondria] | several | - | BAAT | -
(No12) | 1.8769e-05 prot_P55084 [extracellular] + pmet_HMR_6473 [mitochondria] => 5-carboxy-gamma-chromanol [mitochondria] + acetyl-CoA [mitochondria] + AMP [mitochondria] + H2O2 [mitochondria] + NADH [mitochondria] + PPi [mitochondria] | several | - | HADHB | -
(No13) | 1.5288e-07 prot_Q16836 [extracellular] + pmet_HMR_6473 [mitochondria] => 5-carboxy-gamma-chromanol [mitochondria] + acetyl-CoA [mitochondria] + AMP [mitochondria] + H2O2 [mitochondria] + NADH [mitochondria] + PPi [mitochondria] | several | - | HADH | -
(No14) | 0.0095785 prot_O14975 [extracellular] + pmet_HMR_6473 [mitochondria] => 5-carboxy-gamma-chromanol [mitochondria] + acetyl-CoA [mitochondria] + AMP [mitochondria] + H2O2 [mitochondria] + NADH [mitochondria] + PPi [mitochondria] | several | - | SLC27A2 | -
(No15) | 4.6296e-05 prot_Q5K4L6 [extracellular] + pmet_HMR_6473 [mitochondria] => 5-carboxy-gamma-chromanol [mitochondria] + acetyl-CoA [mitochondria] + AMP [mitochondria] + H2O2 [mitochondria] + NADH [mitochondria] + PPi [mitochondria] | several | - | SLC27A3 | -
(No16) | 4.6296e-05 prot_Q4L235 [extracellular] + pmet_HMR_6473 [mitochondria] => 5-carboxy-gamma-chromanol [mitochondria] + acetyl-CoA [mitochondria] + AMP [mitochondria] + H2O2 [mitochondria] + NADH [mitochondria] + PPi [mitochondria] | several | - | AASDH | -
(No17) | 12.8601 prot_Q15067 [extracellular] + pmet_HMR_6473 [mitochondria] => 5-carboxy-gamma-chromanol [mitochondria] + acetyl-CoA [mitochondria] + AMP [mitochondria] + H2O2 [mitochondria] + NADH [mitochondria] + PPi [mitochondria] | several | - | ACOX1 | -
(No18) | 4.6296e-05 prot_Q96CM8 [extracellular] + pmet_HMR_6473 [mitochondria] => 5-carboxy-gamma-chromanol [mitochondria] + acetyl-CoA [mitochondria] + AMP [mitochondria] + H2O2 [mitochondria] + NADH [mitochondria] + PPi [mitochondria] | several | - | ACSF2 | -
(No19) | 4.6296e-05 prot_Q6P1M0 [extracellular] + pmet_HMR_6473 [mitochondria] => 5-carboxy-gamma-chromanol [mitochondria] + acetyl-CoA [mitochondria] + AMP [mitochondria] + H2O2 [mitochondria] + NADH [mitochondria] + PPi [mitochondria] | several | - | SLC27A4 | -
(No20) | 1.8769e-05 prot_P42765 [extracellular] + pmet_HMR_6473 [mitochondria] => 5-carboxy-gamma-chromanol [mitochondria] + acetyl-CoA [mitochondria] + AMP [mitochondria] + H2O2 [mitochondria] + NADH [mitochondria] + PPi [mitochondria] | several | - | ACAA2 | -
(No21) | 4.6296e-05 prot_Q4G176 [extracellular] + pmet_HMR_6473 [mitochondria] => 5-carboxy-gamma-chromanol [mitochondria] + acetyl-CoA [mitochondria] + AMP [mitochondria] + H2O2 [mitochondria] + NADH [mitochondria] + PPi [mitochondria] | several | - | ACSF3 | -
(No22) | 8.4175e-07 prot_Q8N9L9 [extracellular] + pmet_HMR_6473 [mitochondria] => 5-carboxy-gamma-chromanol [mitochondria] + acetyl-CoA [mitochondria] + AMP [mitochondria] + H2O2 [mitochondria] + NADH [mitochondria] + PPi [mitochondria] | several | - | ACOT4 | -
(No23) | 8.4175e-07 prot_Q86TX2 [extracellular] + pmet_HMR_6473 [mitochondria] => 5-carboxy-gamma-chromanol [mitochondria] + acetyl-CoA [mitochondria] + AMP [mitochondria] + H2O2 [mitochondria] + NADH [mitochondria] + PPi [mitochondria] | several | - | ACOT1 | -
(No24) | 4.5612e-06 prot_Q9UHK6 [extracellular] + pmet_HMR_6473 [mitochondria] => 5-carboxy-gamma-chromanol [mitochondria] + acetyl-CoA [mitochondria] + AMP [mitochondria] + H2O2 [mitochondria] + NADH [mitochondria] + PPi [mitochondria] | several | - | AMACR | -
(No2) | 1.5288e-07 prot_Q99714 [extracellular] + pmet_HMR_6472 [mitochondria] => 7-carboxy-gamma-chromanol [mitochondria] + AMP [mitochondria] + H2O2 [mitochondria] + NADH [mitochondria] + PPi [mitochondria] + propanoyl-CoA [mitochondria] | several | - | HSD17B10 | -
(No3) | 2.3837e-06 prot_P40939 [extracellular] + pmet_HMR_6472 [mitochondria] => 7-carboxy-gamma-chromanol [mitochondria] + AMP [mitochondria] + H2O2 [mitochondria] + NADH [mitochondria] + PPi [mitochondria] + propanoyl-CoA [mitochondria] | several | - | HADHA | -
(No4) | 12.8601 prot_O15254 [extracellular] + pmet_HMR_6472 [mitochondria] => 7-carboxy-gamma-chromanol [mitochondria] + AMP [mitochondria] + H2O2 [mitochondria] + NADH [mitochondria] + PPi [mitochondria] + propanoyl-CoA [mitochondria] | several | - | ACOX3 | -
(No5) | 8.4175e-07 prot_O00154 [extracellular] + pmet_HMR_6472 [mitochondria] => 7-carboxy-gamma-chromanol [mitochondria] + AMP [mitochondria] + H2O2 [mitochondria] + NADH [mitochondria] + PPi [mitochondria] + propanoyl-CoA [mitochondria] | several | - | ACOT7 | -
(No6) | 1.5964e-07 prot_O14734 [extracellular] + pmet_HMR_6472 [mitochondria] => 7-carboxy-gamma-chromanol [mitochondria] + AMP [mitochondria] + H2O2 [mitochondria] + NADH [mitochondria] + PPi [mitochondria] + propanoyl-CoA [mitochondria] | several | - | ACOT8 | -
(No7) | 8.4175e-07 prot_P49753 [extracellular] + pmet_HMR_6472 [mitochondria] => 7-carboxy-gamma-chromanol [mitochondria] + AMP [mitochondria] + H2O2 [mitochondria] + NADH [mitochondria] + PPi [mitochondria] + propanoyl-CoA [mitochondria] | several | - | ACOT2 | -
(No8) | 4.9017e-08 prot_P30084 [extracellular] + pmet_HMR_6472 [mitochondria] => 7-carboxy-gamma-chromanol [mitochondria] + AMP [mitochondria] + H2O2 [mitochondria] + NADH [mitochondria] + PPi [mitochondria] + propanoyl-CoA [mitochondria] | several | - | ECHS1 | -
(No9) | 4.6296e-05 prot_Q6PCB7 [extracellular] + pmet_HMR_6472 [mitochondria] => 7-carboxy-gamma-chromanol [mitochondria] + AMP [mitochondria] + H2O2 [mitochondria] + NADH [mitochondria] + PPi [mitochondria] + propanoyl-CoA [mitochondria] | several | - | SLC27A1 | -
(No10) | 1.4172e-06 prot_P51659 [extracellular] + pmet_HMR_6472 [mitochondria] => 7-carboxy-gamma-chromanol [mitochondria] + AMP [mitochondria] + H2O2 [mitochondria] + NADH [mitochondria] + PPi [mitochondria] + propanoyl-CoA [mitochondria] | several | - | HSD17B4 | -
(No11) | 8.4175e-07 prot_Q14032 [extracellular] + pmet_HMR_6472 [mitochondria] => 7-carboxy-gamma-chromanol [mitochondria] + AMP [mitochondria] + H2O2 [mitochondria] + NADH [mitochondria] + PPi [mitochondria] + propanoyl-CoA [mitochondria] | several | - | BAAT | -
(No12) | 1.8769e-05 prot_P55084 [extracellular] + pmet_HMR_6472 [mitochondria] => 7-carboxy-gamma-chromanol [mitochondria] + AMP [mitochondria] + H2O2 [mitochondria] + NADH [mitochondria] + PPi [mitochondria] + propanoyl-CoA [mitochondria] | several | - | HADHB | -
(No13) | 1.5288e-07 prot_Q16836 [extracellular] + pmet_HMR_6472 [mitochondria] => 7-carboxy-gamma-chromanol [mitochondria] + AMP [mitochondria] + H2O2 [mitochondria] + NADH [mitochondria] + PPi [mitochondria] + propanoyl-CoA [mitochondria] | several | - | HADH | -
(No14) | 0.0095785 prot_O14975 [extracellular] + pmet_HMR_6472 [mitochondria] => 7-carboxy-gamma-chromanol [mitochondria] + AMP [mitochondria] + H2O2 [mitochondria] + NADH [mitochondria] + PPi [mitochondria] + propanoyl-CoA [mitochondria] | several | - | SLC27A2 | -
(No15) | 4.6296e-05 prot_Q5K4L6 [extracellular] + pmet_HMR_6472 [mitochondria] => 7-carboxy-gamma-chromanol [mitochondria] + AMP [mitochondria] + H2O2 [mitochondria] + NADH [mitochondria] + PPi [mitochondria] + propanoyl-CoA [mitochondria] | several | - | SLC27A3 | -
(No16) | 4.6296e-05 prot_Q4L235 [extracellular] + pmet_HMR_6472 [mitochondria] => 7-carboxy-gamma-chromanol [mitochondria] + AMP [mitochondria] + H2O2 [mitochondria] + NADH [mitochondria] + PPi [mitochondria] + propanoyl-CoA [mitochondria] | several | - | AASDH | -
(No17) | 12.8601 prot_Q15067 [extracellular] + pmet_HMR_6472 [mitochondria] => 7-carboxy-gamma-chromanol [mitochondria] + AMP [mitochondria] + H2O2 [mitochondria] + NADH [mitochondria] + PPi [mitochondria] + propanoyl-CoA [mitochondria] | several | - | ACOX1 | -
(No18) | 4.6296e-05 prot_Q96CM8 [extracellular] + pmet_HMR_6472 [mitochondria] => 7-carboxy-gamma-chromanol [mitochondria] + AMP [mitochondria] + H2O2 [mitochondria] + NADH [mitochondria] + PPi [mitochondria] + propanoyl-CoA [mitochondria] | several | - | ACSF2 | -
(No19) | 4.6296e-05 prot_Q6P1M0 [extracellular] + pmet_HMR_6472 [mitochondria] => 7-carboxy-gamma-chromanol [mitochondria] + AMP [mitochondria] + H2O2 [mitochondria] + NADH [mitochondria] + PPi [mitochondria] + propanoyl-CoA [mitochondria] | several | - | SLC27A4 | -
(No20) | 1.8769e-05 prot_P42765 [extracellular] + pmet_HMR_6472 [mitochondria] => 7-carboxy-gamma-chromanol [mitochondria] + AMP [mitochondria] + H2O2 [mitochondria] + NADH [mitochondria] + PPi [mitochondria] + propanoyl-CoA [mitochondria] | several | - | ACAA2 | -
(No21) | 4.6296e-05 prot_Q4G176 [extracellular] + pmet_HMR_6472 [mitochondria] => 7-carboxy-gamma-chromanol [mitochondria] + AMP [mitochondria] + H2O2 [mitochondria] + NADH [mitochondria] + PPi [mitochondria] + propanoyl-CoA [mitochondria] | several | - | ACSF3 | -
(No22) | 8.4175e-07 prot_Q8N9L9 [extracellular] + pmet_HMR_6472 [mitochondria] => 7-carboxy-gamma-chromanol [mitochondria] + AMP [mitochondria] + H2O2 [mitochondria] + NADH [mitochondria] + PPi [mitochondria] + propanoyl-CoA [mitochondria] | several | - | ACOT4 | -
(No23) | 8.4175e-07 prot_Q86TX2 [extracellular] + pmet_HMR_6472 [mitochondria] => 7-carboxy-gamma-chromanol [mitochondria] + AMP [mitochondria] + H2O2 [mitochondria] + NADH [mitochondria] + PPi [mitochondria] + propanoyl-CoA [mitochondria] | several | - | ACOT1 | -
(No24) | 4.5612e-06 prot_Q9UHK6 [extracellular] + pmet_HMR_6472 [mitochondria] => 7-carboxy-gamma-chromanol [mitochondria] + AMP [mitochondria] + H2O2 [mitochondria] + NADH [mitochondria] + PPi [mitochondria] + propanoyl-CoA [mitochondria] | several | - | AMACR | -
(No2) | 1.5288e-07 prot_Q99714 [extracellular] + pmet_HMR_6471 [mitochondria] => 9-carboxy-gamma-chromanol [mitochondria] + acetyl-CoA [mitochondria] + AMP [mitochondria] + H2O2 [mitochondria] + NADH [mitochondria] + PPi [mitochondria] | several | - | HSD17B10 | -
(No3) | 2.3837e-06 prot_P40939 [extracellular] + pmet_HMR_6471 [mitochondria] => 9-carboxy-gamma-chromanol [mitochondria] + acetyl-CoA [mitochondria] + AMP [mitochondria] + H2O2 [mitochondria] + NADH [mitochondria] + PPi [mitochondria] | several | - | HADHA | -
(No4) | 12.8601 prot_O15254 [extracellular] + pmet_HMR_6471 [mitochondria] => 9-carboxy-gamma-chromanol [mitochondria] + acetyl-CoA [mitochondria] + AMP [mitochondria] + H2O2 [mitochondria] + NADH [mitochondria] + PPi [mitochondria] | several | - | ACOX3 | -
(No5) | 8.4175e-07 prot_O00154 [extracellular] + pmet_HMR_6471 [mitochondria] => 9-carboxy-gamma-chromanol [mitochondria] + acetyl-CoA [mitochondria] + AMP [mitochondria] + H2O2 [mitochondria] + NADH [mitochondria] + PPi [mitochondria] | several | - | ACOT7 | -
(No6) | 1.5964e-07 prot_O14734 [extracellular] + pmet_HMR_6471 [mitochondria] => 9-carboxy-gamma-chromanol [mitochondria] + acetyl-CoA [mitochondria] + AMP [mitochondria] + H2O2 [mitochondria] + NADH [mitochondria] + PPi [mitochondria] | several | - | ACOT8 | -
(No7) | 8.4175e-07 prot_P49753 [extracellular] + pmet_HMR_6471 [mitochondria] => 9-carboxy-gamma-chromanol [mitochondria] + acetyl-CoA [mitochondria] + AMP [mitochondria] + H2O2 [mitochondria] + NADH [mitochondria] + PPi [mitochondria] | several | - | ACOT2 | -
(No8) | 4.9017e-08 prot_P30084 [extracellular] + pmet_HMR_6471 [mitochondria] => 9-carboxy-gamma-chromanol [mitochondria] + acetyl-CoA [mitochondria] + AMP [mitochondria] + H2O2 [mitochondria] + NADH [mitochondria] + PPi [mitochondria] | several | - | ECHS1 | -
(No9) | 4.6296e-05 prot_Q6PCB7 [extracellular] + pmet_HMR_6471 [mitochondria] => 9-carboxy-gamma-chromanol [mitochondria] + acetyl-CoA [mitochondria] + AMP [mitochondria] + H2O2 [mitochondria] + NADH [mitochondria] + PPi [mitochondria] | several | - | SLC27A1 | -
(No10) | 1.4172e-06 prot_P51659 [extracellular] + pmet_HMR_6471 [mitochondria] => 9-carboxy-gamma-chromanol [mitochondria] + acetyl-CoA [mitochondria] + AMP [mitochondria] + H2O2 [mitochondria] + NADH [mitochondria] + PPi [mitochondria] | several | - | HSD17B4 | -
(No11) | 8.4175e-07 prot_Q14032 [extracellular] + pmet_HMR_6471 [mitochondria] => 9-carboxy-gamma-chromanol [mitochondria] + acetyl-CoA [mitochondria] + AMP [mitochondria] + H2O2 [mitochondria] + NADH [mitochondria] + PPi [mitochondria] | several | - | BAAT | -
(No12) | 1.8769e-05 prot_P55084 [extracellular] + pmet_HMR_6471 [mitochondria] => 9-carboxy-gamma-chromanol [mitochondria] + acetyl-CoA [mitochondria] + AMP [mitochondria] + H2O2 [mitochondria] + NADH [mitochondria] + PPi [mitochondria] | several | - | HADHB | -
(No13) | 1.5288e-07 prot_Q16836 [extracellular] + pmet_HMR_6471 [mitochondria] => 9-carboxy-gamma-chromanol [mitochondria] + acetyl-CoA [mitochondria] + AMP [mitochondria] + H2O2 [mitochondria] + NADH [mitochondria] + PPi [mitochondria] | several | - | HADH | -
(No14) | 0.0095785 prot_O14975 [extracellular] + pmet_HMR_6471 [mitochondria] => 9-carboxy-gamma-chromanol [mitochondria] + acetyl-CoA [mitochondria] + AMP [mitochondria] + H2O2 [mitochondria] + NADH [mitochondria] + PPi [mitochondria] | several | - | SLC27A2 | -
(No15) | 4.6296e-05 prot_Q5K4L6 [extracellular] + pmet_HMR_6471 [mitochondria] => 9-carboxy-gamma-chromanol [mitochondria] + acetyl-CoA [mitochondria] + AMP [mitochondria] + H2O2 [mitochondria] + NADH [mitochondria] + PPi [mitochondria] | several | - | SLC27A3 | -
(No16) | 4.6296e-05 prot_Q4L235 [extracellular] + pmet_HMR_6471 [mitochondria] => 9-carboxy-gamma-chromanol [mitochondria] + acetyl-CoA [mitochondria] + AMP [mitochondria] + H2O2 [mitochondria] + NADH [mitochondria] + PPi [mitochondria] | several | - | AASDH | -
(No17) | 12.8601 prot_Q15067 [extracellular] + pmet_HMR_6471 [mitochondria] => 9-carboxy-gamma-chromanol [mitochondria] + acetyl-CoA [mitochondria] + AMP [mitochondria] + H2O2 [mitochondria] + NADH [mitochondria] + PPi [mitochondria] | several | - | ACOX1 | -
(No18) | 4.6296e-05 prot_Q96CM8 [extracellular] + pmet_HMR_6471 [mitochondria] => 9-carboxy-gamma-chromanol [mitochondria] + acetyl-CoA [mitochondria] + AMP [mitochondria] + H2O2 [mitochondria] + NADH [mitochondria] + PPi [mitochondria] | several | - | ACSF2 | -
(No19) | 4.6296e-05 prot_Q6P1M0 [extracellular] + pmet_HMR_6471 [mitochondria] => 9-carboxy-gamma-chromanol [mitochondria] + acetyl-CoA [mitochondria] + AMP [mitochondria] + H2O2 [mitochondria] + NADH [mitochondria] + PPi [mitochondria] | several | - | SLC27A4 | -
(No20) | 1.8769e-05 prot_P42765 [extracellular] + pmet_HMR_6471 [mitochondria] => 9-carboxy-gamma-chromanol [mitochondria] + acetyl-CoA [mitochondria] + AMP [mitochondria] + H2O2 [mitochondria] + NADH [mitochondria] + PPi [mitochondria] | several | - | ACAA2 | -
(No21) | 4.6296e-05 prot_Q4G176 [extracellular] + pmet_HMR_6471 [mitochondria] => 9-carboxy-gamma-chromanol [mitochondria] + acetyl-CoA [mitochondria] + AMP [mitochondria] + H2O2 [mitochondria] + NADH [mitochondria] + PPi [mitochondria] | several | - | ACSF3 | -
(No22) | 8.4175e-07 prot_Q8N9L9 [extracellular] + pmet_HMR_6471 [mitochondria] => 9-carboxy-gamma-chromanol [mitochondria] + acetyl-CoA [mitochondria] + AMP [mitochondria] + H2O2 [mitochondria] + NADH [mitochondria] + PPi [mitochondria] | several | - | ACOT4 | -
(No23) | 8.4175e-07 prot_Q86TX2 [extracellular] + pmet_HMR_6471 [mitochondria] => 9-carboxy-gamma-chromanol [mitochondria] + acetyl-CoA [mitochondria] + AMP [mitochondria] + H2O2 [mitochondria] + NADH [mitochondria] + PPi [mitochondria] | several | - | ACOT1 | -
(No24) | 4.5612e-06 prot_Q9UHK6 [extracellular] + pmet_HMR_6471 [mitochondria] => 9-carboxy-gamma-chromanol [mitochondria] + acetyl-CoA [mitochondria] + AMP [mitochondria] + H2O2 [mitochondria] + NADH [mitochondria] + PPi [mitochondria] | several | - | AMACR | -
HMR_6482 | 13-carboxy-alpha-tocopherol + ATP + CoA + H+ + H2O + NAD+ + O2 => 11-carboxy-alpha-chromanol + AMP + H2O2 + NADH + PPi + propanoyl-CoA | mitochondria | - | - | -
(arm) | 11-carboxy-alpha-chromanol + ATP + CoA + H+ + H2O + NAD+ + O2 => pmet_HMR_6484 | mitochondria | - | ACAA1 or HSD17B10 or HADHA or ACOX3 or ACOT7 or ACOT8 or ACOT2 or ECHS1 or SLC27A1 or HSD17B4 or BAAT or HADHB or HADH or SLC27A2 or SLC27A3 or AASDH or ACOX1 or ACSF2 or SLC27A4 or ACAA2 or ACSF3 or ACOT4 or ACOT1 or AMACR | -
(No1) | 1.8769e-05 prot_P09110 [extracellular] + pmet_HMR_6484 [mitochondria] => 9-carboxy-alpha-chromanol [mitochondria] + acetyl-CoA [mitochondria] + AMP [mitochondria] + H2O2 [mitochondria] + NADH [mitochondria] + PPi [mitochondria] | several | - | ACAA1 | -
(arm) | 9-carboxy-alpha-chromanol + ATP + CoA + H+ + H2O + NAD+ + O2 => pmet_HMR_6486 | mitochondria | - | ACAA1 or HSD17B10 or HADHA or ACOX3 or ACOT7 or ACOT8 or ACOT2 or ECHS1 or SLC27A1 or HSD17B4 or BAAT or HADHB or HADH or SLC27A2 or SLC27A3 or AASDH or ACOX1 or ACSF2 or SLC27A4 or ACAA2 or ACSF3 or ACOT4 or ACOT1 or AMACR | -
(No1) | 1.8769e-05 prot_P09110 [extracellular] + pmet_HMR_6486 [mitochondria] => 7-carboxy-alpha-chromanol [mitochondria] + AMP [mitochondria] + H2O2 [mitochondria] + NADH [mitochondria] + PPi [mitochondria] + propanoyl-CoA [mitochondria] | several | - | ACAA1 | -
HMR_6488 | 7-carboxy-alpha-chromanol + ATP + CoA + H+ + H2O + NAD+ + O2 => 5-carboxy-alpha-chromanol + acetyl-CoA + AMP + H2O2 + NADH + PPi | mitochondria | - | - | -
(arm) | 5-carboxy-alpha-chromanol + ATP + CoA + H+ + H2O + NAD+ + O2 => pmet_HMR_6436 | mitochondria | - | ACAA1 or HSD17B10 or HADHA or ACOX3 or ACOT7 or ACOT8 or ACOT2 or ECHS1 or SLC27A1 or HSD17B4 or BAAT or HADHB or HADH or SLC27A2 or SLC27A3 or AASDH or ACOX1 or ACSF2 or SLC27A4 or ACAA2 or ACSF3 or ACOT4 or ACOT1 or AMACR | -
(No1) | 1.8769e-05 prot_P09110 [extracellular] + pmet_HMR_6436 [mitochondria] => 3-carboxy-alpha-chromanol [mitochondria] + AMP [mitochondria] + H2O2 [mitochondria] + NADH [mitochondria] + PPi [mitochondria] + propanoyl-CoA [mitochondria] | several | - | ACAA1 | -
(No2) | 1.5288e-07 prot_Q99714 [extracellular] + pmet_HMR_6436 [mitochondria] => 3-carboxy-alpha-chromanol [mitochondria] + AMP [mitochondria] + H2O2 [mitochondria] + NADH [mitochondria] + PPi [mitochondria] + propanoyl-CoA [mitochondria] | several | - | HSD17B10 | -
(No3) | 2.3837e-06 prot_P40939 [extracellular] + pmet_HMR_6436 [mitochondria] => 3-carboxy-alpha-chromanol [mitochondria] + AMP [mitochondria] + H2O2 [mitochondria] + NADH [mitochondria] + PPi [mitochondria] + propanoyl-CoA [mitochondria] | several | - | HADHA | -
(No4) | 12.8601 prot_O15254 [extracellular] + pmet_HMR_6436 [mitochondria] => 3-carboxy-alpha-chromanol [mitochondria] + AMP [mitochondria] + H2O2 [mitochondria] + NADH [mitochondria] + PPi [mitochondria] + propanoyl-CoA [mitochondria] | several | - | ACOX3 | -
(No5) | 8.4175e-07 prot_O00154 [extracellular] + pmet_HMR_6436 [mitochondria] => 3-carboxy-alpha-chromanol [mitochondria] + AMP [mitochondria] + H2O2 [mitochondria] + NADH [mitochondria] + PPi [mitochondria] + propanoyl-CoA [mitochondria] | several | - | ACOT7 | -
(No6) | 1.5964e-07 prot_O14734 [extracellular] + pmet_HMR_6436 [mitochondria] => 3-carboxy-alpha-chromanol [mitochondria] + AMP [mitochondria] + H2O2 [mitochondria] + NADH [mitochondria] + PPi [mitochondria] + propanoyl-CoA [mitochondria] | several | - | ACOT8 | -
(No7) | 8.4175e-07 prot_P49753 [extracellular] + pmet_HMR_6436 [mitochondria] => 3-carboxy-alpha-chromanol [mitochondria] + AMP [mitochondria] + H2O2 [mitochondria] + NADH [mitochondria] + PPi [mitochondria] + propanoyl-CoA [mitochondria] | several | - | ACOT2 | -
(No8) | 4.9017e-08 prot_P30084 [extracellular] + pmet_HMR_6436 [mitochondria] => 3-carboxy-alpha-chromanol [mitochondria] + AMP [mitochondria] + H2O2 [mitochondria] + NADH [mitochondria] + PPi [mitochondria] + propanoyl-CoA [mitochondria] | several | - | ECHS1 | -
(No9) | 4.6296e-05 prot_Q6PCB7 [extracellular] + pmet_HMR_6436 [mitochondria] => 3-carboxy-alpha-chromanol [mitochondria] + AMP [mitochondria] + H2O2 [mitochondria] + NADH [mitochondria] + PPi [mitochondria] + propanoyl-CoA [mitochondria] | several | - | SLC27A1 | -
(No10) | 1.4172e-06 prot_P51659 [extracellular] + pmet_HMR_6436 [mitochondria] => 3-carboxy-alpha-chromanol [mitochondria] + AMP [mitochondria] + H2O2 [mitochondria] + NADH [mitochondria] + PPi [mitochondria] + propanoyl-CoA [mitochondria] | several | - | HSD17B4 | -
(No11) | 8.4175e-07 prot_Q14032 [extracellular] + pmet_HMR_6436 [mitochondria] => 3-carboxy-alpha-chromanol [mitochondria] + AMP [mitochondria] + H2O2 [mitochondria] + NADH [mitochondria] + PPi [mitochondria] + propanoyl-CoA [mitochondria] | several | - | BAAT | -
(No12) | 1.8769e-05 prot_P55084 [extracellular] + pmet_HMR_6436 [mitochondria] => 3-carboxy-alpha-chromanol [mitochondria] + AMP [mitochondria] + H2O2 [mitochondria] + NADH [mitochondria] + PPi [mitochondria] + propanoyl-CoA [mitochondria] | several | - | HADHB | -
(No13) | 1.5288e-07 prot_Q16836 [extracellular] + pmet_HMR_6436 [mitochondria] => 3-carboxy-alpha-chromanol [mitochondria] + AMP [mitochondria] + H2O2 [mitochondria] + NADH [mitochondria] + PPi [mitochondria] + propanoyl-CoA [mitochondria] | several | - | HADH | -
(No14) | 0.0095785 prot_O14975 [extracellular] + pmet_HMR_6436 [mitochondria] => 3-carboxy-alpha-chromanol [mitochondria] + AMP [mitochondria] + H2O2 [mitochondria] + NADH [mitochondria] + PPi [mitochondria] + propanoyl-CoA [mitochondria] | several | - | SLC27A2 | -
(No15) | 4.6296e-05 prot_Q5K4L6 [extracellular] + pmet_HMR_6436 [mitochondria] => 3-carboxy-alpha-chromanol [mitochondria] + AMP [mitochondria] + H2O2 [mitochondria] + NADH [mitochondria] + PPi [mitochondria] + propanoyl-CoA [mitochondria] | several | - | SLC27A3 | -
(No16) | 4.6296e-05 prot_Q4L235 [extracellular] + pmet_HMR_6436 [mitochondria] => 3-carboxy-alpha-chromanol [mitochondria] + AMP [mitochondria] + H2O2 [mitochondria] + NADH [mitochondria] + PPi [mitochondria] + propanoyl-CoA [mitochondria] | several | - | AASDH | -
(No17) | 12.8601 prot_Q15067 [extracellular] + pmet_HMR_6436 [mitochondria] => 3-carboxy-alpha-chromanol [mitochondria] + AMP [mitochondria] + H2O2 [mitochondria] + NADH [mitochondria] + PPi [mitochondria] + propanoyl-CoA [mitochondria] | several | - | ACOX1 | -
(No18) | 4.6296e-05 prot_Q96CM8 [extracellular] + pmet_HMR_6436 [mitochondria] => 3-carboxy-alpha-chromanol [mitochondria] + AMP [mitochondria] + H2O2 [mitochondria] + NADH [mitochondria] + PPi [mitochondria] + propanoyl-CoA [mitochondria] | several | - | ACSF2 | -
(No19) | 4.6296e-05 prot_Q6P1M0 [extracellular] + pmet_HMR_6436 [mitochondria] => 3-carboxy-alpha-chromanol [mitochondria] + AMP [mitochondria] + H2O2 [mitochondria] + NADH [mitochondria] + PPi [mitochondria] + propanoyl-CoA [mitochondria] | several | - | SLC27A4 | -
(No20) | 1.8769e-05 prot_P42765 [extracellular] + pmet_HMR_6436 [mitochondria] => 3-carboxy-alpha-chromanol [mitochondria] + AMP [mitochondria] + H2O2 [mitochondria] + NADH [mitochondria] + PPi [mitochondria] + propanoyl-CoA [mitochondria] | several | - | ACAA2 | -
(No21) | 4.6296e-05 prot_Q4G176 [extracellular] + pmet_HMR_6436 [mitochondria] => 3-carboxy-alpha-chromanol [mitochondria] + AMP [mitochondria] + H2O2 [mitochondria] + NADH [mitochondria] + PPi [mitochondria] + propanoyl-CoA [mitochondria] | several | - | ACSF3 | -
(No22) | 8.4175e-07 prot_Q8N9L9 [extracellular] + pmet_HMR_6436 [mitochondria] => 3-carboxy-alpha-chromanol [mitochondria] + AMP [mitochondria] + H2O2 [mitochondria] + NADH [mitochondria] + PPi [mitochondria] + propanoyl-CoA [mitochondria] | several | - | ACOT4 | -
(No23) | 8.4175e-07 prot_Q86TX2 [extracellular] + pmet_HMR_6436 [mitochondria] => 3-carboxy-alpha-chromanol [mitochondria] + AMP [mitochondria] + H2O2 [mitochondria] + NADH [mitochondria] + PPi [mitochondria] + propanoyl-CoA [mitochondria] | several | - | ACOT1 | -
(No24) | 4.5612e-06 prot_Q9UHK6 [extracellular] + pmet_HMR_6436 [mitochondria] => 3-carboxy-alpha-chromanol [mitochondria] + AMP [mitochondria] + H2O2 [mitochondria] + NADH [mitochondria] + PPi [mitochondria] + propanoyl-CoA [mitochondria] | several | - | AMACR | -